Ubiquinone and other terpenoid-quinone biosynthesis in Homo sapiens
Subsystem of Generic genome-scale metabolic model of Homo sapiens (QuantitativeBiology/ai-hackathon-humangem), a genome-scale metabolic model of Homo sapiens. It holds 4 reactions and 1 gene.

- 4-hydroxybenzoate + all-trans-decaprenyl-diphosphate -> 3-decaprenyl-4-hydroxybenzoate + PPi in the cytosol. MAR20106 (EC 2.5.1.39), encoded by UBIAD1.
- 4-hydroxybenzoate + all-trans-decaprenyl-diphosphate -> 3-decaprenyl-4-hydroxybenzoate + PPi in the endoplasmic reticulum. MAR20107 (EC 2.5.1.39), encoded by UBIAD1.
- 4-hydroxybenzoate + all-trans-decaprenyl-diphosphate -> 3-decaprenyl-4-hydroxybenzoate + PPi in the Golgi apparatus. MAR20108 (EC 2.5.1.39), encoded by UBIAD1.
- 4-hydroxybenzoate + all-trans-decaprenyl-diphosphate -> 3-decaprenyl-4-hydroxybenzoate + PPi in the nucleus. MAR20109 (EC 2.5.1.39), encoded by UBIAD1.